AGORA2 Porphyromonadaceae nov ERR2221365: Beta-alanine metabolism
Organism: Porphyromonadaceae nov ERR2221365
4 reactions and 2 genes.
Reactions are grouped by the subsystem they have in other AGORA2 strains.

- 4-Aminobutanal + H2O + NAD+ => 4-Aminobutanoate + 2 H+ + NADH in the cytoplasm. Aminobutyraldehyde Dehydrogenase (EC 1.2.1.-, 1.2.1.19, 1.2.1.3), encoded by ERR2221365.contigs.RAST.CDS.51.
- 4-Aminobutanal + H2O + NADP+ <=> 4-Aminobutanoate + 2 H+ + NADPH in the cytoplasm. 4-Aminobutyraldehyde:nad[c]+ oxidoreductase (EC 1.2.1.3), encoded by ERR2221365.contigs.RAST.CDS.51.
- L-aspartate + H+ => beta-alanine + CO2 in the cytoplasm. Aspartate 1-Decarboxylase (EC 4.1.1.11, 4.1.1.15), encoded by ERR2221365.contigs.RAST.CDS.381.
- beta-Aminopropion aldehyde + H2O + NAD+ => beta-alanine + 2 H+ + NADH in the cytoplasm. Beta-Aminopropion Aldehyde:NAD+ Oxidoreductase, encoded by ERR2221365.contigs.RAST.CDS.51.

Genes: ERR2221365.contigs.RAST.CDS.51, ERR2221365.contigs.RAST.CDS.381